One subsystem of Path2Models BMID000000140524, a genome-scale metabolic model of Chitinophaga pinensis (strain ATCC 43595 / DSM 2588 / NCIB 11800 / UQM 2034): 1 reaction and 1 gene.
The model assigns no subsystems; reactions are grouped by the KEGG pathway of their KEGG reaction, so a group may be only a fragment of its pathway. Arrows are two-way because the pipeline did not curate directions.

1. delta2-isopentenyl-diphosphate:tRNA isopentenyltransferase, EC 2.5.1.75, 2.5.1.8
   Dimethylallyl diphosphate + polynucleotide <=> diphosphate(3-) + tRNA containing 6-isopentenyladenosine  (intracellular)
   Genes: Cpin_5955
   KEGG R01122

Subsystem: Zeatin biosynthesis